Biosynthesis of secondary metabolites - Streptomyces sp. WP-1 (part 2 of 2)
KEGG pathway strw01110
Organism: Streptomyces sp. WP-1 (Prokaryotes > Bacteria > Actinomycetota > Streptomyces)
Derived from the reference map by orthology, which does not show that the pathway is active here.
Only part of this genome's gene assignments is listed here.

[Further reactions]
* trans,trans-Farnesyl diphosphate <=> di-trans,poly-cis-Undecaprenyl diphosphate. trans,trans-Farnesyl diphosphate + 8 Isopentenyl diphosphate <=> di-trans,poly-cis-Undecaprenyl diphosphate + 8 Diphosphate (R06447, EC 2.5.1.31). Catalysed by undecaprenyl diphosphate synthase: uppS (QHG49_01505).
* Ultra-long-chain mono-unsaturated trans-2-enoyl-[acyl-carrier protein] <=> Ultra-long-chain mono-unsaturated acyl-[acyl-carrier protein]. Ultra-long-chain mono-unsaturated acyl-[acyl-carrier protein] + NAD+ <=> Ultra-long-chain mono-unsaturated trans-2-enoyl-[acyl-carrier protein] + NADH + H+ (R13269, EC 1.3.1.118). Catalysed by meromycolic acid enoyl-[acyl-carrier protein] reductase: fabI (QHG49_08750), fabI (QHG49_27095).
* Ultra-long-chain di-unsaturated trans-2-enoyl-[acyl-carrier protein] <=> Ultra-long-chain di-unsaturated acyl-[acyl-carrier protein]. Ultra-long-chain di-unsaturated acyl-[acyl-carrier protein] + NAD+ <=> Ultra-long-chain di-unsaturated trans-2-enoyl-[acyl-carrier protein] + NADH + H+ (R13273, EC 1.3.1.118). Catalysed by meromycolic acid enoyl-[acyl-carrier protein] reductase: fabI.
* Acetaldehyde <=> Acetate. Acetaldehyde + NAD+ + H2O <=> Acetate + NADH + H+ (R00710, EC 1.2.1.3). Catalysed by aldehyde dehydrogenase (NAD+): QHG49_24480.
* Malonyl-CoA <=> Dodecanoyl-[acyl-carrier protein]. Malonyl-CoA + Acetyl-CoA <=> Dodecanoyl-[acyl-carrier protein] (R11671). Catalysed by 3-oxoacyl-[acyl-carrier protein] reductase: fabG (QHG49_29570).
* L-Aspartate <=> Oxaloacetate. L-Aspartate + 2-Oxoglutarate <=> Oxaloacetate + L-Glutamate (R00355, EC 2.6.1.1). Catalysed by aspartate aminotransferase: QHG49_21005.
* Phosphoenolpyruvate + Glycerone <=> Pyruvate + Glycerone phosphate (R01012, EC 2.7.1.121). Catalysed by phosphoenolpyruvate---glycerone phosphotransferase subunit DhaK: dhaK (QHG49_31445).
* Pyruvate <=> Phosphoenolpyruvate. ATP + Pyruvate <=> ADP + Phosphoenolpyruvate (R00200, EC 2.7.1.40). Catalysed by pyruvate kinase: pyk (QHG49_11560), pyk (QHG49_26175).
* Pyruvate <=> Acetyl-CoA. Pyruvate + CoA + NAD+ <=> Acetyl-CoA + CO2 + NADH + H+ (R00209, EC 1.2.1.104). Catalysed by pyruvate dehydrogenase E1 component: aceE (QHG49_24215), aceE (QHG49_25220); dihydrolipoyl dehydrogenase: lpdA; pyruvate dehydrogenase E2 component (dihydrolipoyllysine-residue acetyltransferase): sucB (QHG49_25230).
* Pyruvate <=> Acetyl-CoA. 2 Reduced ferredoxin + Acetyl-CoA + CO2 + 2 H+ <=> 2 Oxidized ferredoxin + Pyruvate + CoA (R01196, EC 1.2.7.11). Catalysed by 2-oxoglutarate/2-oxoacid ferredoxin oxidoreductase subunit alpha: QHG49_14985; 2-oxoglutarate/2-oxoacid ferredoxin oxidoreductase subunit beta: QHG49_14990.
* Oxaloacetate <=> Phosphoenolpyruvate. GTP + Oxaloacetate <=> GDP + Phosphoenolpyruvate + CO2 (R00431, EC 4.1.1.32). Catalysed by phosphoenolpyruvate carboxykinase (GTP): QHG49_13450.
* Oxaloacetate <=> Phosphoenolpyruvate. ITP + Oxaloacetate <=> IDP + Phosphoenolpyruvate + CO2 (R00726, EC 4.1.1.32). Catalysed by phosphoenolpyruvate carboxykinase (GTP): QHG49_13450.
* Sinapyl alcohol <=> Syringyl lignin (R03919, EC 1.11.1.21). Catalysed by catalase-peroxidase: katG (QHG49_02200).
* L-Tyrosine <=> 3-(4-Hydroxyphenyl)pyruvate. L-Tyrosine + 2-Oxoglutarate <=> 3-(4-Hydroxyphenyl)pyruvate + L-Glutamate (R00734, EC 2.6.1.1). Catalysed by aspartate aminotransferase: QHG49_21005.
* Coniferyl alcohol <=> Guaiacyl lignin (R02596, EC 1.11.1.21). Catalysed by catalase-peroxidase: katG.
* 4-Coumaryl alcohol <=> p-Hydroxyphenyl lignin (R04007, EC 1.11.1.21). Catalysed by catalase-peroxidase: katG.
* Dimethylallyl diphosphate <=> tRNA containing 6-isopentenyladenosine. Dimethylallyl diphosphate + tRNA adenine <=> Diphosphate + tRNA containing 6-isopentenyladenosine (R01122, EC 2.5.1.75). Catalysed by tRNA dimethylallyltransferase: miaA (QHG49_09750).
* Chorismate <=> 3-[(1-Carboxyvinyl)oxy]benzoate. Chorismate <=> 3-[(1-Carboxyvinyl)oxy]benzoate + H2O (R10666, EC 4.2.1.151). Catalysed by chorismate dehydratase: QHG49_15200.
* 3-[(1-Carboxyvinyl)oxy]benzoate <=> 6-Amino-6-deoxyfutalosine. S-Adenosyl-L-methionine + 3-[(1-Carboxyvinyl)oxy]benzoate + H2O <=> 6-Amino-6-deoxyfutalosine + L-Methionine + HCO3- (R10667, EC 2.5.1.120). Catalysed by aminodeoxyfutalosine synthase: mqnE (QHG49_15330).
* Dehypoxanthine futalosine <=> Cyclic dehypoxanthine futalosine. Dehypoxanthine futalosine + S-Adenosyl-L-methionine <=> Cyclic dehypoxanthine futalosine + 5'-Deoxyadenosine + L-Methionine (R08588, EC 1.21.98.1). Catalysed by cyclic dehypoxanthinyl futalosine synthase: mqnC (QHG49_15180).
* L-Valine <=> 3-Methyl-2-oxobutanoic acid. L-Valine + Pyruvate <=> 3-Methyl-2-oxobutanoic acid + L-Alanine (R01215, EC 2.6.1.66). Catalysed by alanine-synthesizing transaminase: QHG49_07565.
* 2-Oxoglutarate <=> Succinyl-CoA. 2 Reduced ferredoxin + Succinyl-CoA + CO2 + 2 H+ <=> 2 Oxidized ferredoxin + 2-Oxoglutarate + CoA (R01197, EC 1.2.7.11, 1.2.7.3). Catalysed by 2-oxoglutarate/2-oxoacid ferredoxin oxidoreductase subunit alpha: QHG49_14985; 2-oxoglutarate/2-oxoacid ferredoxin oxidoreductase subunit beta: QHG49_14990.
* 2-Oxoglutarate <=> Succinyl-CoA. 2-Oxoglutarate + CoA + NAD+ <=> Succinyl-CoA + CO2 + NADH + H+ (R08549, EC 1.2.1.105). Catalysed by dihydrolipoyl dehydrogenase: lpdA.
* L-Glutamate <=> 2-Oxoglutarate. 2 L-Glutamate + NADP+ <=> L-Glutamine + 2-Oxoglutarate + NADPH + H+ (R00114, EC 1.4.1.13). Catalysed by glutamate synthase (NADPH) large chain: gltB (QHG49_26055); glutamate synthase (NADPH) small chain: QHG49_26350.
* L-Glutamate <=> L-Glutamyl 5-phosphate. ATP + L-Glutamate <=> ADP + L-Glutamyl 5-phosphate (R00239, EC 2.7.2.11). Catalysed by glutamate 5-kinase: proB (QHG49_23310).
* L-Glutamate <=> N-Acetyl-L-glutamate. Acetyl-CoA + L-Glutamate <=> CoA + N-Acetyl-L-glutamate (R00259, EC 2.3.1.1). Catalysed by glutamate N-acetyltransferase / amino-acid N-acetyltransferase: argJ (QHG49_28290).
* N-Acetyl-L-glutamate <=> N-Acetyl-L-glutamate 5-phosphate. ATP + N-Acetyl-L-glutamate <=> ADP + N-Acetyl-L-glutamate 5-phosphate (R02649, EC 2.7.2.8). Catalysed by acetylglutamate kinase: argB (QHG49_28295).
* Uroporphyrinogen I <=> Coproporphyrinogen I. Uroporphyrinogen I <=> Coproporphyrinogen I + 4 CO2 (R04972, EC 4.1.1.37). Catalysed by uroporphyrinogen decarboxylase: hemE.
* 3-Phospho-D-glycerate <=> 3-Phosphonooxypyruvate. 3-Phospho-D-glycerate + NAD+ <=> 3-Phosphonooxypyruvate + NADH + H+ (R01513, EC 1.1.1.95). Catalysed by D-3-phosphoglycerate dehydrogenase / 2-oxoglutarate reductase: serA (QHG49_11075).
* L-Serine <=> O-Phospho-L-serine. O-Phospho-L-serine + H2O <=> L-Serine + Orthophosphate (R00582, EC 3.1.3.3). Catalysed by phosphoserine phosphatase: serB (QHG49_27130).
* O-Phospho-L-serine <=> 3-Phosphonooxypyruvate. O-Phospho-L-serine + 2-Oxoglutarate <=> 3-Phosphonooxypyruvate + L-Glutamate (R04173, EC 2.6.1.52). Catalysed by phosphoserine aminotransferase: serC (QHG49_19715).
* L-Cystathionine <=> L-Homocysteine. L-Cystathionine + H2O <=> L-Homocysteine + Ammonia + Pyruvate (R01286, EC 4.4.1.13). Catalysed by cysteine-S-conjugate beta-lyase: QHG49_32230.
* L-Homocysteine <=> L-Methionine. 5-Methyltetrahydrofolate + L-Homocysteine <=> Tetrahydrofolate + L-Methionine (R00946, EC 2.1.1.13). Catalysed by 5-methyltetrahydrofolate--homocysteine methyltransferase: metH (QHG49_27905).
* 2-(2'-Methylthio)ethylmalic acid <=> 3-(2'-Methylthio)ethylmalic acid (R08620, EC 4.2.1.170). Catalysed by 3-isopropylmalate/(R)-2-methylmalate dehydratase large subunit: leuC.
* 2-Oxo-5-methylthiopentanoic acid <=> Homomethionine. 2-Oxo-5-methylthiopentanoic acid + L-Amino acid <=> Homomethionine + 2-Oxo acid (R08622, EC 2.6.1.-). Catalysed by branched-chain amino acid aminotransferase: QHG49_11035.
* L-Homocysteine <=> L-Methionine. 5-Methyltetrahydropteroyltri-L-glutamate + L-Homocysteine <=> Tetrahydropteroyltri-L-glutamate + L-Methionine (R04405, EC 2.1.1.14). Catalysed by 5-methyltetrahydropteroyltriglutamate--homocysteine methyltransferase: metE (QHG49_04820).
* L-Homocysteine <=> L-Methionine. S-Methyl-L-methionine + L-Homocysteine <=> 2 L-Methionine (R11063, EC 2.1.1.10). Catalysed by homocysteine S-methyltransferase: mmuM (QHG49_07920).
* 2-Phospho-D-glycerate <=> Phosphoenolpyruvate. 2-Phospho-D-glycerate <=> Phosphoenolpyruvate + H2O (R00658, EC 4.2.1.11). Catalysed by enolase 1/2/3: eno (QHG49_03835), eno (QHG49_20800).
* 2-Phospho-D-glycerate <=> 3-Phospho-D-glycerate (R01518, EC 5.4.2.11). Catalysed by 2,3-bisphosphoglycerate-dependent phosphoglycerate mutase: QHG49_19125.
* Ammonia <=> L-Glutamine. L-Glutamine + H2O <=> L-Glutamate + Ammonia (R00256, EC 3.5.1.2, 6.3.5.5). Catalysed by carbamoyl-phosphate synthase large subunit: carB; carbamoyl-phosphate synthase small subunit: carA; phosphoribosylformylglycinamidine synthase subunit PurQ / glutaminase: purQ (QHG49_18435).
* L-Proline <=> (S)-1-Pyrroline-5-carboxylate. L-Proline + NAD+ <=> (S)-1-Pyrroline-5-carboxylate + NADH + H+ (R01248, EC 1.5.1.2). Catalysed by pyrroline-5-carboxylate reductase: proC (QHG49_15755).
* L-Proline <=> (S)-1-Pyrroline-5-carboxylate. L-Proline + NADP+ <=> (S)-1-Pyrroline-5-carboxylate + NADPH + H+ (R01251, EC 1.5.1.2). Catalysed by pyrroline-5-carboxylate reductase: proC.
* ATP + Glycerol <=> ADP + sn-Glycerol 3-phosphate (R00847, EC 2.7.1.30). Catalysed by glycerol kinase: glpK (QHG49_27890).
* Links D-Glyceraldehyde and D-Glycerate. D-Glyceraldehyde + NAD+ + H2O <=> D-Glycerate + NADH + H+ (R01752, EC 1.2.1.3). Catalysed by aldehyde dehydrogenase (NAD+): QHG49_24480.
* CDP-diacylglycerol <=> Phosphatidylserine. CDP-diacylglycerol + L-Serine <=> CMP + Phosphatidylserine (R01800, EC 2.7.8.8). Catalysed by CDP-diacylglycerol---serine O-phosphatidyltransferase: pssA (QHG49_06975).
* Phosphatidylcholine <=> 1,2-Diacyl-sn-glycerol. Phosphatidylcholine + H2O <=> 1,2-Diacyl-sn-glycerol + Choline phosphate (R01312, EC 3.1.4.3). Catalysed by phospholipase C: QHG49_22430.
* Phosphatidylethanolamine <=> 1,2-Diacyl-sn-glycerol. Phosphatidylethanolamine + H2O <=> 1,2-Diacyl-sn-glycerol + Ethanolamine phosphate (R02052, EC 3.1.4.3). Catalysed by phospholipase C: QHG49_22430.
* ADP <=> ATP. ATP + NDP <=> ADP + Nucleoside triphosphate (R00331, EC 2.7.4.6). Catalysed by nucleoside-diphosphate kinase: ndk (QHG49_23205).
* N-Acetyl-L-glutamate 5-semialdehyde <=> N-Acetyl-L-glutamate 5-phosphate. N-Acetyl-L-glutamate 5-semialdehyde + Orthophosphate + NADP+ <=> N-Acetyl-L-glutamate 5-phosphate + NADPH + H+ (R03443, EC 1.2.1.38). Catalysed by N-acetyl-gamma-glutamyl-phosphate reductase: argC (QHG49_28285).
* D-Ribulose 5-phosphate <=> D-Xylulose 5-phosphate (R01529, EC 5.1.3.1). Catalysed by ribulose-phosphate 3-epimerase: rpe (QHG49_28865).
* D-Fructose 6-phosphate <=> D-Fructose 1,6-bisphosphate. ATP + D-Fructose 6-phosphate <=> ADP + D-Fructose 1,6-bisphosphate (R00756, EC 2.7.1.11). Catalysed by ATP-dependent phosphofructokinase / diphosphate-dependent phosphofructokinase: QHG49_11545.
* D-Glyceraldehyde 3-phosphate <=> Glycerone phosphate (R01015, EC 5.3.1.1). Catalysed by triosephosphate isomerase (TIM): tpiA (QHG49_26525).
* D-Glyceraldehyde 3-phosphate + D-Fructose 6-phosphate <=> D-Erythrose 4-phosphate + D-Xylulose 5-phosphate. D-Fructose 6-phosphate + D-Glyceraldehyde 3-phosphate <=> D-Erythrose 4-phosphate + D-Xylulose 5-phosphate (R01067, EC 2.2.1.1). Catalysed by transketolase: tkt (QHG49_06365).
* D-Glyceraldehyde 3-phosphate + Sedoheptulose 7-phosphate <=> D-Xylulose 5-phosphate + D-Ribose 5-phosphate. Sedoheptulose 7-phosphate + D-Glyceraldehyde 3-phosphate <=> D-Ribose 5-phosphate + D-Xylulose 5-phosphate (R01641, EC 2.2.1.1). Catalysed by transketolase: tkt.
* D-Ribose 5-phosphate <=> D-Ribulose 5-phosphate (R01056, EC 5.3.1.6). Catalysed by ribose 5-phosphate isomerase B: QHG49_23110.
* D-Glyceraldehyde 3-phosphate + Sedoheptulose 7-phosphate <=> D-Erythrose 4-phosphate + D-Fructose 6-phosphate. Sedoheptulose 7-phosphate + D-Glyceraldehyde 3-phosphate <=> D-Erythrose 4-phosphate + D-Fructose 6-phosphate (R08575, EC 2.2.1.2). Catalysed by transaldolase: tal (QHG49_06370), tal (QHG49_26570).
* D-Fructose 6-phosphate <=> D-Fructose 1,6-bisphosphate. D-Fructose 1,6-bisphosphate + H2O <=> D-Fructose 6-phosphate + Orthophosphate (R00762, EC 3.1.3.11). Catalysed by fructose-1,6-bisphosphatase II: glpX (QHG49_13190).
* D-Fructose 6-phosphate <=> D-Fructose 1,6-bisphosphate. Diphosphate + D-Fructose 6-phosphate <=> Orthophosphate + D-Fructose 1,6-bisphosphate (R00764, EC 2.7.1.90). Catalysed by ATP-dependent phosphofructokinase / diphosphate-dependent phosphofructokinase: QHG49_11545.
* 2-Oxoadipate <=> Glutaryl-CoA. 2-Oxoadipate + CoA + NAD+ <=> Glutaryl-CoA + CO2 + NADH + H+ (R01933, EC 1.2.1.-). Catalysed by dihydrolipoyl dehydrogenase: lpdA.
* Indole <=> L-Tryptophan. L-Serine + Indole <=> L-Tryptophan + H2O (R00674, EC 4.2.1.20). Catalysed by tryptophan synthase alpha chain: trpA.
* Isocitrate <=> Oxalosuccinate. Isocitrate + NADP+ <=> Oxalosuccinate + NADPH + H+ (R01899, EC 1.1.1.42). Catalysed by isocitrate dehydrogenase: QHG49_05035.
* Oxalosuccinate <=> 2-Oxoglutarate. Oxalosuccinate <=> 2-Oxoglutarate + CO2 (R00268, EC 1.1.1.42). Catalysed by isocitrate dehydrogenase: QHG49_05035.
* D-Glucose 1-phosphate <=> alpha-D-Glucose 6-phosphate (R00959, EC 5.4.2.2). Catalysed by phosphoglucomutase: pgm (QHG49_02755).
* alpha-D-Glucose 6-phosphate <=> beta-D-Glucose 6-phosphate (R02739, EC 5.3.1.9). Catalysed by glucose-6-phosphate isomerase: pgi (QHG49_06385), pgi (QHG49_26545).
* beta-D-Glucose 6-phosphate <=> D-Glucono-1,5-lactone 6-phosphate. beta-D-Glucose 6-phosphate + NADP+ <=> D-Glucono-1,5-lactone 6-phosphate + NADPH + H+ (R02736, EC 1.1.1.363, 1.1.1.49). Catalysed by glucose-6-phosphate 1-dehydrogenase: zwf (QHG49_06375), zwf (QHG49_26565).
* D-Glucono-1,5-lactone 6-phosphate <=> 6-Phospho-D-gluconate. D-Glucono-1,5-lactone 6-phosphate + H2O <=> 6-Phospho-D-gluconate (R02035, EC 3.1.1.31). Catalysed by 6-phosphogluconolactonase: pgl (QHG49_26555).
* 6-Phospho-D-gluconate <=> D-Ribulose 5-phosphate. 6-Phospho-D-gluconate + NADP+ <=> D-Ribulose 5-phosphate + CO2 + NADPH + H+ (R01528, EC 1.1.1.44). Catalysed by 6-phosphogluconate dehydrogenase: gndA (QHG49_04515), gnd (QHG49_06390), gnd (QHG49_17615).
* 6-Phospho-D-gluconate <=> D-Ribulose 5-phosphate. 6-Phospho-D-gluconate + NAD+ <=> D-Ribulose 5-phosphate + CO2 + NADH + H+ (R10221, EC 1.1.1.343). Catalysed by 6-phosphogluconate dehydrogenase: gndA, gnd.
* beta-D-Glucose 6-phosphate <=> D-Glucono-1,5-lactone 6-phosphate. beta-D-Glucose 6-phosphate + NAD+ <=> D-Glucono-1,5-lactone 6-phosphate + NADH + H+ (R10907, EC 1.1.1.363). Catalysed by glucose-6-phosphate 1-dehydrogenase: zwf.
* alpha-D-Glucose 6-phosphate <=> beta-D-Fructose 6-phosphate (R02740, EC 5.3.1.9). Catalysed by glucose-6-phosphate isomerase: pgi.
* alpha-D-Glucose 6-phosphate <=> D-Fructose 6-phosphate (R13199, EC 5.3.1.9). Catalysed by glucose-6-phosphate isomerase: pgi.
* D-Glucose 1-phosphate <=> D-Glucose 6-phosphate (R08639, EC 5.4.2.2). Catalysed by phosphoglucomutase: pgm.
* D-Glucose 6-phosphate <=> D-Glucose. ATP + D-Glucose <=> ADP + D-Glucose 6-phosphate (R00299, EC 2.7.1.2). Catalysed by glucokinase: QHG49_30880.
* D-Glucose 6-phosphate <=> D-Fructose 6-phosphate (R00771, EC 5.3.1.9). Catalysed by glucose-6-phosphate isomerase: pgi.
* myo-Inositol <=> 2,4,6/3,5-Pentahydroxycyclohexanone. myo-Inositol + NAD+ <=> 2,4,6/3,5-Pentahydroxycyclohexanone + NADH + H+ (R01183, EC 1.1.1.18). Catalysed by myo-inositol 2-dehydrogenase / D-chiro-inositol 1-dehydrogenase: QHG49_07445.
* Starch <=> D-Glucose 1-phosphate. Starch + Orthophosphate <=> Amylose + D-Glucose 1-phosphate (R02111, EC 2.4.1.1). Catalysed by glycogen phosphorylase: glgP (QHG49_11470); 4-alpha-glucanotransferase: malQ (QHG49_22970).
* Starch <=> Maltose + Dextrin. Starch <=> Dextrin + Maltose (R02112, EC 3.2.1.1). Catalysed by maltose alpha-D-glucosyltransferase / alpha-amylase: treS (QHG49_03110), treS (QHG49_11480).
* Maltodextrin <=> Maltose. Maltodextrin + H2O <=> Maltose (R11262, EC 3.2.1.1). Catalysed by maltose alpha-D-glucosyltransferase / alpha-amylase: treS.
* Succinate <=> Succinyl-CoA. ATP + Succinate + CoA <=> ADP + Orthophosphate + Succinyl-CoA (R00405, EC 6.2.1.5). Catalysed by succinyl-CoA synthetase alpha subunit: sucD (QHG49_14150); succinyl-CoA synthetase beta subunit: sucC (QHG49_14155).
* Penicillin <=> Penicilloic acid. Penicillin + H2O <=> Penicilloic acid (R06363, EC 3.5.2.6). Catalysed by beta-lactamase class A: QHG49_02180.
* Aminofructose 6-phosphate <=> Iminoerythrose 4-phosphate. Aminofructose 6-phosphate + D-Ribose 5-phosphate <=> Iminoerythrose 4-phosphate + Sedoheptulose 7-phosphate (R06590, EC 2.2.1.1). Catalysed by transketolase: tkt.
* IMP <=> 1-(5'-Phosphoribosyl)-5-formamido-4-imidazolecarboxamide. IMP + H2O <=> 1-(5'-Phosphoribosyl)-5-formamido-4-imidazolecarboxamide (R01127, EC 3.5.4.10). Catalysed by phosphoribosylaminoimidazolecarboxamide formyltransferase / IMP cyclohydrolase: purH (QHG49_14125).
* Xanthosine 5'-phosphate <=> Xanthine. Xanthosine 5'-phosphate + Diphosphate <=> Xanthine + 5-Phospho-alpha-D-ribose 1-diphosphate (R02142, EC 2.4.2.8). Catalysed by hypoxanthine phosphoribosyltransferase: hpt (QHG49_16010).
* Xanthosine 5'-phosphate <=> Xanthosine. Xanthosine 5'-phosphate + H2O <=> Xanthosine + Orthophosphate (R02719, EC 3.1.3.5). Catalysed by 5'-nucleotidase: QHG49_22085.
* Sulfate <=> Adenylyl sulfate. ATP + Sulfate <=> Diphosphate + Adenylyl sulfate (R00529, EC 2.7.7.4). Catalysed by sulfate adenylyltransferase subunit 2: cysD (QHG49_08010).
* L-Asparagine <=> L-Aspartate. ATP + L-Aspartate + L-Glutamine + H2O <=> AMP + Diphosphate + L-Asparagine + L-Glutamate (R00578, EC 6.3.5.4). Catalysed by asparagine synthase (glutamine-hydrolysing): QHG49_04590, QHG49_15625.
* 5-Phosphoribosylamine <=> 5-Phospho-alpha-D-ribose 1-diphosphate. 5-Phosphoribosylamine + Diphosphate + L-Glutamate <=> L-Glutamine + 5-Phospho-alpha-D-ribose 1-diphosphate + H2O (R01072, EC 2.4.2.14). Catalysed by amidophosphoribosyltransferase: purF (QHG49_18455).
* L-Leucine <=> 4-Methyl-2-oxopentanoate. L-Leucine + 2-Oxoglutarate <=> 4-Methyl-2-oxopentanoate + L-Glutamate (R01090, EC 2.6.1.42). Catalysed by branched-chain amino acid aminotransferase: QHG49_11035.
* Butanoyl-CoA <=> Crotonoyl-CoA. Butanoyl-CoA + FAD <=> FADH2 + Crotonoyl-CoA (R01175, EC 1.3.3.6). Catalysed by acyl-CoA oxidase: QHG49_09875.
* beta-D-Glucose <=> beta-D-Glucose 6-phosphate. ATP + beta-D-Glucose <=> ADP + beta-D-Glucose 6-phosphate (R01600, EC 2.7.1.2). Catalysed by glucokinase: QHG49_30880.
* beta-D-Glucose <=> beta-D-Glucose 6-phosphate. Polyphosphate + beta-D-Glucose <=> Polyphosphate + beta-D-Glucose 6-phosphate (R02187, EC 2.7.1.63). Catalysed by polyphosphate glucokinase: QHG49_13160.
* alpha-D-Glucose <=> alpha-D-Glucose 6-phosphate. ATP + alpha-D-Glucose <=> ADP + alpha-D-Glucose 6-phosphate (R01786, EC 2.7.1.2). Catalysed by glucokinase: QHG49_30880.
* alpha-D-Glucose <=> alpha-D-Glucose 6-phosphate. Polyphosphate + alpha-D-Glucose <=> Polyphosphate + alpha-D-Glucose 6-phosphate (R02189, EC 2.7.1.63). Catalysed by polyphosphate glucokinase: QHG49_13160.
* (S)-3-Hydroxybutanoyl-CoA <=> Crotonoyl-CoA. (S)-3-Hydroxybutanoyl-CoA <=> Crotonoyl-CoA + H2O (R03026, EC 4.2.1.17). Catalysed by enoyl-CoA hydratase: QHG49_04875, QHG49_11375.
* 5-Phosphoribosylamine <=> 5'-Phosphoribosylglycinamide. ATP + 5-Phosphoribosylamine + Glycine <=> ADP + Orthophosphate + 5'-Phosphoribosylglycinamide (R04144, EC 6.3.4.13). Catalysed by phosphoribosylamine---glycine ligase: purD (QHG49_18370).
* 5'-Phosphoribosylglycinamide <=> 5'-Phosphoribosyl-N-formylglycinamide. 10-Formyltetrahydrofolate + 5'-Phosphoribosylglycinamide <=> Tetrahydrofolate + 5'-Phosphoribosyl-N-formylglycinamide (R04325, EC 2.1.2.2). Catalysed by phosphoribosylglycinamide formyltransferase 1: purN (QHG49_14130).
* 5'-Phosphoribosyl-N-formylglycinamide <=> 2-(Formamido)-N1-(5'-phosphoribosyl)acetamidine. ATP + 5'-Phosphoribosyl-N-formylglycinamide + L-Glutamine + H2O <=> ADP + Orthophosphate + 2-(Formamido)-N1-(5'-phosphoribosyl)acetamidine + L-Glutamate (R04463, EC 6.3.5.3). Catalysed by phosphoribosylformylglycinamidine synthase subunit PurS: purS (QHG49_18430); phosphoribosylformylglycinamidine synthase subunit PurQ / glutaminase: purQ; phosphoribosylformylglycinamidine synthase subunit PurL: purL (QHG49_18440).
* 2-(Formamido)-N1-(5'-phosphoribosyl)acetamidine <=> Aminoimidazole ribotide. ATP + 2-(Formamido)-N1-(5'-phosphoribosyl)acetamidine <=> ADP + Orthophosphate + Aminoimidazole ribotide (R04208, EC 6.3.3.1). Catalysed by phosphoribosylformylglycinamidine cyclo-ligase: purM (QHG49_18460).
* 5-Carboxyamino-1-(5-phospho-D-ribosyl)imidazole <=> 1-(5-Phospho-D-ribosyl)-5-amino-4-imidazolecarboxylate (R07405, EC 5.4.99.18). Catalysed by 5-(carboxyamino)imidazole ribonucleotide mutase: purE (QHG49_21140).
* 1-(5'-Phosphoribosyl)-5-amino-4-(N-succinocarboxamide)-imidazole <=> 1-(5'-Phosphoribosyl)-5-amino-4-imidazolecarboxamide. 1-(5'-Phosphoribosyl)-5-amino-4-(N-succinocarboxamide)-imidazole <=> Fumarate + 1-(5'-Phosphoribosyl)-5-amino-4-imidazolecarboxamide (R04559, EC 4.3.2.2). Catalysed by adenylosuccinate lyase: purB (QHG49_29875).
* 1-(5'-Phosphoribosyl)-5-amino-4-imidazolecarboxamide <=> 1-(5'-Phosphoribosyl)-5-formamido-4-imidazolecarboxamide. 10-Formyltetrahydrofolate + 1-(5'-Phosphoribosyl)-5-amino-4-imidazolecarboxamide <=> Tetrahydrofolate + 1-(5'-Phosphoribosyl)-5-formamido-4-imidazolecarboxamide (R04560, EC 2.1.2.3). Catalysed by phosphoribosylaminoimidazolecarboxamide formyltransferase / IMP cyclohydrolase: purH.
* (2S,3S)-3-Hydroxy-2-methylbutanoyl-CoA <=> 2-Methylbut-2-enoyl-CoA. (2S,3S)-3-Hydroxy-2-methylbutanoyl-CoA <=> 2-Methylbut-2-enoyl-CoA + H2O (R04204, EC 4.2.1.17). Catalysed by enoyl-CoA hydratase: QHG49_04875, QHG49_11375.
* Diplopterol <=> Squalene. Squalene + H2O <=> Diplopterol (R07323, EC 4.2.1.129). Catalysed by squalene-hopene/tetraprenyl-beta-curcumene cyclase: shc (QHG49_06010).
* Butanoyl-CoA <=> Crotonoyl-CoA. Butanoyl-CoA + NADP+ <=> Crotonoyl-CoA + NADPH + H+ (R09738, EC 1.3.1.86). Catalysed by crotonyl-CoA reductase: ccrA (QHG49_06945).
* dTDP-6-deoxy-beta-L-talose <=> dTDP-L-rhamnose (R10279, EC 5.1.3.25). Catalysed by dTDP-L-rhamnose 4-epimerase: QHG49_02320.
* Links Very-long-chain acyl-[acyl-carrier protein] and Very-long-chain trans-2-enoyl-[acyl-carrier protein]. Very-long-chain acyl-[acyl-carrier protein] + NAD+ <=> Very-long-chain trans-2-enoyl-[acyl-carrier protein] + NADH + H+ (R13265, EC 1.3.1.118). Catalysed by meromycolic acid enoyl-[acyl-carrier protein] reductase: fabI.
* UDP-glucose <=> D-Glucose 1-phosphate. UTP + D-Glucose 1-phosphate <=> Diphosphate + UDP-glucose (R00289, EC 2.7.7.9). Catalysed by UTP--glucose-1-phosphate uridylyltransferase: galU (QHG49_20365), galU (QHG49_23300).
* Sucrose <=> D-Fructose. Sucrose + H2O <=> D-Fructose + D-Glucose (R00801, EC 3.2.1.20). Catalysed by alpha-glucosidase: QHG49_17035, QHG49_25035.
* alpha,alpha'-Trehalose 6-phosphate <=> alpha,alpha-Trehalose. alpha,alpha'-Trehalose 6-phosphate + H2O <=> alpha,alpha-Trehalose + Orthophosphate (R02778, EC 3.1.3.12). Catalysed by trehalose 6-phosphate phosphatase: otsB (QHG49_19440).
* (S)-3-Methyl-2-oxopentanoic acid + Enzyme N6-(lipoyl)lysine <=> [Dihydrolipoyllysine-residue (2-methylpropanoyl)transferase] S-(2-methylbutanoyl)dihydrolipoyllysine + CO2 (R04225, EC 1.2.4.4). Catalysed by 2-oxoisovalerate dehydrogenase E1 component subunit alpha: pdhA (QHG49_17220), pdhA (QHG49_17280); 2-oxoisovalerate dehydrogenase E1 component subunit beta: QHG49_17275.
* Enzyme N6-(dihydrolipoyl)lysine + NAD+ <=> Enzyme N6-(lipoyl)lysine + NADH + H+ (R07618, EC 1.8.1.4). Catalysed by dihydrolipoyl dehydrogenase: lpdA.
* Long-chain acyl-[acyl-carrier protein] + NAD+ <=> Long-chain trans-2-enoyl-[acyl-carrier protein] + NADH + H+ (R13261, EC 1.3.1.118). Catalysed by meromycolic acid enoyl-[acyl-carrier protein] reductase: fabI.

[Other genes on the map]
* ppdK (QHG49_23790): pyruvate, orthophosphate dikinase [K01006; EC 2.7.9.1]
* argC (QHG49_20980): [amino group carrier protein]-6-phospho-L-2-aminoadipate/5-phospho-L-glutamate reductase [K05829; EC 1.2.1.103, 1.2.1.106]

[Modules complete in this genome]
* Valine/isoleucine biosynthesis, pyruvate => valine / 2-oxobutanoate => isoleucine (M00019)
* Histidine biosynthesis, PRPP => histidine (M00026)
* Glyoxylate cycle (M00012)
* Pantothenate biosynthesis, valine/L-aspartate => pantothenate (M00119)
* Heme biosynthesis, plants and bacteria, glutamate => heme (M00121)
* C5 isoprenoid biosynthesis, non-mevalonate pathway (M00096)
* Leucine biosynthesis, 2-oxoisovalerate => 2-oxoisocaproate (M00432)
* Ornithine-ammonia cycle (M00978)
